Cardiolipin Biosynthesis CL(16:0/16:1(9Z)/18:1(11Z)/20:4(8Z,11Z,14Z,17Z)) (SMP0098354, PW099377)

Organism: Drosophila melanogaster
Category: Metabolic

Description
Cardiolipin (CL) is an important component of the inner mitochondrial membrane where it constitutes about 20% of the total lipid composition. It is essential for the optimal function of numerous enzymes that are involved in mitochondrial energy metabolism (Wikipedia). Cardiolipin biosynthesis occurs mainly in the mitochondria, but there also exists an alternative synthesis route for CDP-diacylglycerol that takes place in the endoplasmic reticulum. This second route may supplement this pathway. All membrane-localized enzymes are coloured dark green in the image. First, dihydroxyacetone phosphate (or glycerone phosphate) from glycolysis is used by the cytosolic enzyme glycerol-3-phosphate dehydrogenase [NAD(+)] to synthesize sn-glycerol 3-phosphate. Second, the mitochondrial outer membrane enzyme glycerol-3-phosphate acyltransferase esterifies an acyl-group to the sn-1 position of sn-glycerol 3-phosphate to form 1-acyl-sn-glycerol 3-phosphate (lysophosphatidic acid or LPA). Third, the enzyme 1-acyl-sn-glycerol-3-phosphate acyltransferase converts LPA into phosphatidic acid (PA or 1,2-diacyl-sn-glycerol 3-phosphate) by esterifying an acyl-group to the sn-2 position of the glycerol backbone. PA is then transferred to the inner mitochondrial membrane to continue cardiolipin synthesis. Fourth, magnesium-dependent phosphatidate cytidylyltransferase catalyzes the conversion of PA into CDP-diacylglycerol. Fifth, CDP-diacylglycerol--glycerol-3-phosphate 3-phosphatidyltransferase synthesizes phosphatidylglycerophosphate (PGP). Sixth, phosphatidylglycerophosphatase and protein-tyrosine phosphatase dephosphorylates PGP to form phosphatidylglycerol (PG). Last, cardiolipin synthase catalyzes the synthesis of cardiolipin by transferring a phosphatidyl group from a second CDP-diacylglycerol to PG. It requires a divalent metal cation cofactor.

Proteins
Phosphatidate cytidylyltransferase (CdsA-RA, B6IDT4); BcDNA.GH07066 (mino, Q9Y137); 1-acyl-sn-glycerol-3-phosphate acyltransferase (Agpat1, Q9VYJ4); Glycerol-3-phosphate dehydrogenase [NAD(+)], cytoplasmic (Gpdh, Q9VML0); CDP-diacylglycerol--glycerol-3-phosphate 3-phosphatidyltransferase (PL D, Q9VE36); Phosphatidylglycerophosphatase and protein-tyrosine phosphatase 1 (PTPMT1, Q9VCI6); Probable cardiolipin synthase (CMP-forming) (CLS, Q9VBN4)

Metabolites
CDP-DG(16:0/16:1(9Z)); CDP-DG(18:1(11Z)/20:4(8Z,11Z,14Z,17Z)); CL(16:0/16:1(9Z)/18:1(11Z)/20:4(8Z,11Z,14Z,17Z)); Coenzyme A; Cytidine monophosphate; Cytidine triphosphate; Dihydroxyacetone phosphate; Glycerol 3-phosphate; Hydrogen Ion; LPA(16:0/0:0); NAD; NADH; PA(16:0/16:1(9Z)); PG(16:0/16:1(9Z)); PGP(16:0/16:1(9Z)); Palmitoleyl-CoA; Palmityl-CoA; Phosphate; Pyrophosphate; Water

Steps
1. NADH + Dihydroxyacetone phosphate + Hydrogen Ion => NAD + Glycerol 3-phosphate; enzyme: Glycerol-3-phosphate dehydrogenase [NAD(+)], cytoplasmic (Gpdh)
2. Palmityl-CoA + Glycerol 3-phosphate => Coenzyme A + LPA(16:0/0:0); enzyme: BcDNA.GH07066 (mino)
3. LPA(16:0/0:0) + Palmitoleyl-CoA => Coenzyme A + PA(16:0/16:1(9Z)); enzyme: 1-acyl-sn-glycerol-3-phosphate acyltransferase (Agpat1)
4. Transport: PA(16:0/16:1(9Z)) [Mitochondrial Outer Membrane] => PA(16:0/16:1(9Z)) [Mitochondrial Inner Membrane]
5. Cytidine triphosphate + PA(16:0/16:1(9Z)) => CDP-DG(16:0/16:1(9Z)) + Pyrophosphate; enzyme: Phosphatidate cytidylyltransferase (CdsA-RA); EC 2.7.7.41
6. CDP-DG(16:0/16:1(9Z)) + Glycerol 3-phosphate => PGP(16:0/16:1(9Z)) + Cytidine monophosphate; enzyme: CDP-diacylglycerol--glycerol-3-phosphate 3-phosphatidyltransferase (PL D); EC 2.7.8.5
7. PGP(16:0/16:1(9Z)) + Water => PG(16:0/16:1(9Z)) + Phosphate; enzyme: Phosphatidylglycerophosphatase and protein-tyrosine phosphatase 1 (PTPMT1)
8. PG(16:0/16:1(9Z)) + CDP-DG(18:1(11Z)/20:4(8Z,11Z,14Z,17Z)) => Cytidine monophosphate + CL(16:0/16:1(9Z)/18:1(11Z)/20:4(8Z,11Z,14Z,17Z)); enzyme: Probable cardiolipin synthase (CMP-forming) (CLS)

Linked pathways
Glycolysis via Dihydroxyacetone phosphate